One subsystem of modelJoint_HS_ALL_c400 (opencobra/cobratoolbox), a genome-scale metabolic model of Bacteroides thetaiotaomicron VPI-5482: 41 reactions and 17 genes.

reaction | equation | compartment | EC | gene rule | PMID
AKR1D | HSh + HSnadph + HSxol7aone → HSnadp + HSxol7ah | cytosol | - | 6718.1 | -
AKR1C41 | HSh + HSnadh + HSxol7ah → HSnad + HSxol7ah2 | cytosol | - | 1109.1 | -
AKR1D2 | HSh + HSnadph + HSxoldiolone → HSnadp + HSxoldioloneh | cytosol | - | 6718.1 | -
AKR1C42 | HSh + HSnadh + HSxoldioloneh → HSnad + HSxoltriol | cytosol | - | 1109.1 | -
VLCS2r | HSatp + HScoa + HSdhcholestanate → HSdhcholestancoa + HSamp + HSppi | endoplasmic reticulum | - | 11001.1 | -
AMACR2r | HSdhcholestancoa + 0.5 HSo2 → HSh2o + HSdhcholoylcoa | endoplasmic reticulum | - | (23600.1) or (23600.2) | -
VLCSr | HSatp + HScoa + HSthcholstoic → HScholcoar + HSamp + HSppi | endoplasmic reticulum | - | 11001.1 | -
AMACRr | HScholcoar → HScholcoas | endoplasmic reticulum | - | (23600.2) or (23600.1) | -
ACOX22x | 0.5 HSo2 + HSdhcholoylcoa + HSfadh2 → HSfad + HSthcholoylcoa | compartment x | - | 8309.1 | -
HSD17B42x | HSh + HSo2 + HSthcholoylcoa + HSnadph → 2 HSh2o + HSnadp + HSdhocholoylcoa | compartment x | - | 3295.1 | -
SCP2x | HScoa + HSdhocholoylcoa → HSdgcholcoa + HSppcoa | compartment x | - | 6342.1 | -
BAAT3x | HSgly + HSdgcholcoa → HScoa + HSdgchol | compartment x | - | 570.1 | -
SCP3x | HScoa + HSo2 + HSdhcholestancoa → HSh2o + HSdcholcoa + HSppcoa | compartment x | - | 6342.1 | -
BAAT4x | HSgly + HSdcholcoa → HScoa + HSgdchola | compartment x | - | 570.1 | -
SCPx | HScoa + HScholcoaone → HScholcoa + HSppcoa | compartment x | - | 6342.1 | -
BAAT1x | HSgly + HScholcoa → HScoa + HSgchola | compartment x | - | 570.1 | -
VLCS2p | HScoa + HSatp + HSdhcholestanate → HSdhcholestancoa + HSamp + HSppi | compartment x | - | 11001.1 | -
AMACR2p | 0.5 HSo2 + HSdhcholestancoa → HSdhcholoylcoa + HSh2o | compartment x | - | (23600.1) or (23600.2) | -
VLCSp | HScoa + HSatp + HSthcholstoic → HScholcoar + HSamp + HSppi | compartment x | - | 11001.1 | -
AMACRp | HScholcoar → HScholcoas | compartment x | - | (23600.2) or (23600.1) | -
ACOX2x | HSo2 + HSfadh2 + HScholcoas → HSfad + HScholcoads + 2 HSh2o | compartment x | - | 8309.1 | -
HSD17B4x | HSh + HSo2 + HScholcoads + HSnadph → HSh2o + HSnadp + HScholcoaone | compartment x | - | 3295.1 | -
BAAT2x | HScholcoa + HStaur → HScoa + HStchola | compartment x | - | 570.1 | -
BAAT5x | HStaur + HSdcholcoa → HScoa + HStdchola | compartment x | - | 570.1 | -
CH25H | HSo2 + HSh + HSnadph + HSchsterol → HSh2o + HSnadp + HSxol25oh | endoplasmic reticulum | - | 9023.1 | -
HSD3B7P | HSnadp + HSxol7a → HSh + HSnadph + HSxol7aone | endoplasmic reticulum | - | 80270.1 | -
P45039A1r | HSo2 + HSh + HSnadph + HSxol24oh → HSh2o + HSnadp + HSxoltri24 | endoplasmic reticulum | - | 51302.1 | -
P45046A1r | HSo2 + HSh + HSnadph + HSchsterol → HSh2o + HSnadp + HSxol24oh | endoplasmic reticulum | - | 10858.1 | -
P4507A1r | HSo2 + HSh + HSnadph + HSchsterol → HSh2o + HSnadp + HSxol7a | endoplasmic reticulum | - | 1581.1 | -
HSD3B7 | HSnad + HSxol7a → HSh + HSnadh + HSxol7aone | endoplasmic reticulum | - | 80270.1 | -
P4507B11r | HSo2 + HSh + HSnadph + HSxol25oh → HSh2o + HSnadp + HSxoltri25 | endoplasmic reticulum | - | 9420.1 | -
P4507B12r | HSo2 + HSh + HSnadph + HSxol27oh → HSh2o + HSnadp + HSxoltri27 | endoplasmic reticulum | - | 9420.1 | -
P4508B11r | HSo2 + HSh + HSnadph + HSxol7aone → HSh2o + HSnadp + HSxoldiolone | endoplasmic reticulum | - | 1582.1 | -
P4508B13r | HSo2 + HSh + HSnadh + HSxol7aone → HSh2o + HSnad + HSxoldiolone | endoplasmic reticulum | - | 1582.1 | -
P45027A11m | HSh + HSnadph + HSo2 + HSxoltriol → HSh2o + HSnadp + HSxoltetrol | mitochondrion | - | 1593.1 | -
P45027A12m | HSnadp + HSxoltetrol → HSh + HSnadph + HSthcholst | mitochondrion | - | 1593.1 | -
P45027A14m | HSh + HSnadph + HSo2 + HSxol7ah2 → HSh2o + HSnadp + HSxol7ah3 | mitochondrion | - | 1593.1 | -
P45027A15m | HSh + HSnadph + HSo2 + HSxol7ah3 → 2 HSh2o + HSnadp + HSxol7ah2al | mitochondrion | - | 1593.1 | -
P45027A16m | HSnadph + HSo2 + HSxol7ah2al → HSh2o + HSnadp + HSdhcholestanate | mitochondrion | - | 1593.1 | -
P45027A1m | HSh + HSnadph + HSo2 + HSchsterol → HSh2o + HSnadp + HSxol27oh | mitochondrion | - | 1593.1 | -
P45027A13m | HSnadph + HSo2 + HSthcholst → HSh2o + HSnadp + HSthcholstoic | mitochondrion | - | 1593.1 | -

Genes: 8309.1, 1109.1, 6718.1, 23600.1, 23600.2, 570.1, 9023.1, 3295.1, 80270.1, 1593.1, 51302.1, 10858.1, 1581.1, 9420.1, 1582.1, 6342.1, 11001.1

Subsystem: Bile Acid Biosynthesis